Automatically generated from KEGG database (eljungqvist/eciGEL): Starch and sucrose metabolism, Amino sugar and nucleotide sugar metabolism
Organism: an organism or community that the file does not name
4 reactions and 2 genes.

1. ATP:alpha-D-glucose-1-phosphate adenylyltransferase, EC 2.7.7.27
   ATP + H+ + D-Glucose 1-phosphate -> Diphosphate + ADP-glucose  (cytosol)
   Genes: IB49_06310
   Note: Included by getKEGGModelForOrganism (using HMMs)

2. ATP:alpha-D-glucose-1-phosphate adenylyltransferase (reversible), EC 2.7.7.27
   Diphosphate + ADP-glucose -> ATP + H+ + D-Glucose 1-phosphate  (cytosol)
   Genes: IB49_06310
   Note: Included by getKEGGModelForOrganism (using HMMs)

3. ATP:alpha-D-glucose-1-phosphate adenylyltransferase, EC 2.7.7.27
   ATP + H+ + D-Glucose 1-phosphate -> Diphosphate + ADP-glucose  (cytosol)
   Genes: IB49_06305
   Note: Included by getKEGGModelForOrganism (using HMMs)

4. ATP:alpha-D-glucose-1-phosphate adenylyltransferase (reversible), EC 2.7.7.27
   Diphosphate + ADP-glucose -> ATP + H+ + D-Glucose 1-phosphate  (cytosol)
   Genes: IB49_06305
   Note: Included by getKEGGModelForOrganism (using HMMs)